lane121s003972_bin.2.s (franciscozorrilla/soil_auxo): Cofactor and Prosthetic Group Biosynthesis
Organism: an organism or community that the file does not name
139 reactions and 125 genes.
The model file names no subsystems; reactions are grouped by the subsystem or pathway that their identifiers have in BiGG, VMH, KEGG or MetaCyc, so a group may be only a fragment of its pathway.

reaction | equation | compartment | EC | gene rule | PMID
4-amino-4-deoxychorismate synthase | Chorismate + L-Glutamine => 4-amino-4-deoxychorismate + L-Glutamate | cytosol | 2.6.1.85 | NODE_1023_length_1387_cov_2_335878_4 and NODE_7_length_11482_cov_2_977466_8 | -
4-aminobenzoate synthase | 4-amino-4-deoxychorismate => 4-Aminobenzoate + H+ + Pyruvate | cytosol | 4.1.3.38 | NODE_336_length_3106_cov_1_985804_3 or NODE_336_length_3106_cov_1_985804_4 | -
Dihydropteroate synthase | 4-Aminobenzoate + 6-hydroxymethyl-dihydropterin pyrophosphate => Dihydropteroate + Diphosphate | cytosol | 2.5.1.15 | NODE_662_length_2089_cov_2_515408_2 | -
Dihydrofolate synthase | ATP + Dihydropteroate + L-Glutamate => ADP + 7,8-Dihydrofolate + H+ + Phosphate | cytosol | 6.3.2.12, 6.3.2.17 | NODE_347_length_3075_cov_2_251835_3 | -
Dihydrofolate reductase | 7,8-Dihydrofolate + H+ + Nicotinamide adenine dinucleotide phosphate - reduced <=> Nicotinamide adenine dinucleotide phosphate + 5,6,7,8-Tetrahydrofolate | cytosol | 1.5.1.3 | NODE_526_length_2425_cov_2_245741_4 | -
1-deoxy-D-xylulose 5-phosphate synthase | Glyceraldehyde 3-phosphate + H+ + Pyruvate => CO2 + 1-deoxy-D-xylulose 5-phosphate | cytosol | 2.2.1.7 | NODE_749_length_1880_cov_2_685524_1 | -
1-deoxy-D-xylulose reductoisomerase | 1-deoxy-D-xylulose 5-phosphate + H+ + Nicotinamide adenine dinucleotide phosphate - reduced => 2-C-methyl-D-erythritol 4-phosphate + Nicotinamide adenine dinucleotide phosphate | cytosol | 1.1.1.267 | NODE_326_length_3168_cov_2_973471_1 | -
2-C-methyl-D-erythritol 4-phosphate cytidylyltransferase | 2-C-methyl-D-erythritol 4-phosphate + CTP + H+ => 4-(cytidine 5'-diphospho)-2-C-methyl-D-erythritol + Diphosphate | cytosol | 2.7.7.60 | NODE_125_length_5002_cov_2_901320_2 | -
4-(cytidine 5'-diphospho)-2-C-methyl-D-erythritol kinase | 4-(cytidine 5'-diphospho)-2-C-methyl-D-erythritol + ATP => 2-phospho-4-(cytidine 5'-diphospho)-2-C-methyl-D-erythritol + ADP + H+ | cytosol | 2.7.1.148 | NODE_371_length_2981_cov_2_960744_2 | -
2-C-methyl-D-erythritol 2,4-cyclodiphosphate synthase | 2-phospho-4-(cytidine 5'-diphospho)-2-C-methyl-D-erythritol => 2-C-methyl-D-erythritol 2,4-cyclodiphosphate + CMP | cytosol | 4.6.1.12 | NODE_125_length_5002_cov_2_901320_1 | -
2C-methyl-D-erythritol 2,4 cyclodiphosphate dehydratase | 2-C-methyl-D-erythritol 2,4-cyclodiphosphate + Nicotinamide adenine dinucleotide - reduced => 1-hydroxy-2-methyl-2-(E)-butenyl 4-diphosphate + H2O + Nicotinamide adenine dinucleotide | cytosol | - | NODE_516_length_2454_cov_2_871266_2 | -
1-hydroxy-2-methyl-2-(E)-butenyl 4-diphosphate reductase (dmpp) | 1-hydroxy-2-methyl-2-(E)-butenyl 4-diphosphate + H+ + Nicotinamide adenine dinucleotide - reduced => Dimethylallyl diphosphate + H2O + Nicotinamide adenine dinucleotide | cytosol | 1.17.1.2 | NODE_189_length_4128_cov_2_212540_2 or NODE_846_length_1683_cov_2_625156_1 | -
Dimethylallyltranstransferase | Dimethylallyl diphosphate + Isopentenyl diphosphate => Geranyl diphosphate + Diphosphate | cytosol | 2.5.1.1 | NODE_749_length_1880_cov_2_685524_2 | -
Geranyltranstransferase | Geranyl diphosphate + Isopentenyl diphosphate => Farnesyl diphosphate + Diphosphate | cytosol | 2.5.1.10 | NODE_749_length_1880_cov_2_685524_2 | -
Octaprenyl pyrophosphate synthase | Farnesyl diphosphate + 5 Isopentenyl diphosphate => All-trans-Octaprenyl diphosphate + 5 Diphosphate | cytosol | 2.5.1.90 | NODE_370_length_2989_cov_2_620192_3 | -
1,4-dihydroxy-2-naphthoate octaprenyltransferase | 1,4-Dihydroxy-2-naphthoate + H+ + All-trans-Octaprenyl diphosphate => 2-Demethylmenaquinol 8 + CO2 + Diphosphate | cytosol | 2.5.1.74 | NODE_72_length_5967_cov_2_455518_5 | -
S-adenosylmethione:2-demthylmenaquinole methyltransferase (menaquinone 8) | 2-Demethylmenaquinol 8 + S-Adenosyl-L-methionine => S-Adenosyl-L-homocysteine + H+ + Menaquinol 8 | cytosol | 2.1.1.163 | NODE_186_length_4152_cov_2_682945_3 or NODE_437_length_2712_cov_2_280076_3 | -
Hydroxybenzoate octaprenyltransferase | 4-Hydroxybenzoate + All-trans-Octaprenyl diphosphate => 3-Octaprenyl-4-hydroxybenzoate + Diphosphate | cytosol | 2.5.1.39 | NODE_197_length_4053_cov_2_446177_4 | -
Octaprenyl-hydroxybenzoate decarboxylase | 3-Octaprenyl-4-hydroxybenzoate + H+ => 2-Octaprenylphenol + CO2 | cytosol | 4.1.1.98 | NODE_290_length_3358_cov_2_657117_4 or NODE_700_length_1998_cov_2_554919_2 or (NODE_290_length_3358_cov_2_657117_4 and NODE_700_length_1998_cov_2_554919_2) | -
2-Octaprenylphenol hydroxylase | 2-Octaprenylphenol + 0.5 O2 => 2-Octaprenyl-6-hydroxyphenol | cytosol | - | NODE_437_length_2712_cov_2_280076_1 | -
Undecaprenyl diphosphate synthase | Farnesyl diphosphate + 8 Isopentenyl diphosphate + H+ => 8 Diphosphate + Undecaprenyl diphosphate | cytosol | 2.5.1.31 | - | -
Isopentenyl-diphosphate D-isomerase | Isopentenyl diphosphate <=> Dimethylallyl diphosphate | cytosol | 5.3.3.2 | NODE_62_length_6400_cov_2_797406_4 | -
1-hydroxy-2-methyl-2-(E)-butenyl 4-diphosphate reductase (ipdp) | 1-hydroxy-2-methyl-2-(E)-butenyl 4-diphosphate + H+ + Nicotinamide adenine dinucleotide - reduced => H2O + Isopentenyl diphosphate + Nicotinamide adenine dinucleotide | cytosol | 1.17.1.2 | NODE_189_length_4128_cov_2_212540_2 or NODE_846_length_1683_cov_2_625156_1 | -
Pyridoxine 5'-phosphate synthase | 1-deoxy-D-xylulose 5-phosphate + Nicotinamide adenine dinucleotide + O-Phospho-4-hydroxy-L-threonine => CO2 + 2 H2O + H+ + Nicotinamide adenine dinucleotide - reduced + Pyridoxine 5'-phosphate + Phosphate | cytosol | - | NODE_131_length_4824_cov_2_505372_6 and NODE_45_length_6863_cov_2_491748_8 | -
Pyridoxine 5'-phosphate oxidase | O2 + Pyridoxine 5'-phosphate => Hydrogen peroxide + Pyridoxal 5'-phosphate | cytosol | 1.4.3.5 | NODE_774_length_1817_cov_2_477011_2 | -
D-alanine transaminase | D-Alanine + Pyridoxal 5'-phosphate => Pyridoxamine 5'-phosphate + Pyruvate | cytosol | - | NODE_847_length_1683_cov_1_453923_1 or NODE_856_length_1667_cov_2_879874_2 or (NODE_424_length_2765_cov_2_268229_1 and NODE_856_length_1667_cov_2_879874_2) | -
Pyridoxamine 5'-phosphate oxidase | H2O + O2 + Pyridoxamine 5'-phosphate => Hydrogen peroxide + Ammonium + Pyridoxal 5'-phosphate | cytosol | 1.4.3.5 | NODE_774_length_1817_cov_2_477011_2 | -
Alanine transaminase | L-Alanine + Pyridoxal 5'-phosphate => Pyridoxamine 5'-phosphate + Pyruvate | cytosol | - | NODE_847_length_1683_cov_1_453923_1 or NODE_856_length_1667_cov_2_879874_2 or (NODE_424_length_2765_cov_2_268229_1 and NODE_856_length_1667_cov_2_879874_2) | -
Pyridoxal 5-phosphate phosphatase | H2O + Pyridoxal 5'-phosphate => Phosphate + Pyridoxal | cytosol | 3.1.3.74 | NODE_1077_length_1315_cov_3_358643_2 or NODE_446_length_2687_cov_2_170115_2 or NODE_744_length_1886_cov_3_049198_2 or NODE_767_length_1835_cov_3_456769_3 | -
Pyridoxal kinase | ATP + Pyridoxal => ADP + H+ + Pyridoxal 5'-phosphate | cytosol | 2.7.1.35 | NODE_122_length_5055_cov_2_805544_2 or NODE_260_length_3568_cov_2_973074_3 | -
Pyridoxine 5-phosphate phosphatase | H2O + Pyridoxine 5'-phosphate => Phosphate + Pyridoxine | cytosol | 3.1.3.74 | NODE_446_length_2687_cov_2_170115_2 or NODE_767_length_1835_cov_3_456769_3 | -
Pyridoxine kinase | ATP + Pyridoxine => ADP + H+ + Pyridoxine 5'-phosphate | cytosol | 2.7.1.35 | NODE_260_length_3568_cov_2_973074_3 | -
Thiazole phosphate synthesis | ATP + L-Cysteine + 1-deoxy-D-xylulose 5-phosphate + L-Tyrosine => 4-Hydroxy-benzyl alcohol + 4-Methyl-5-(2-phosphoethyl)-thiazole + L-Alanine + AMP + CO2 + H2O + H+ + Diphosphate | cytosol | - | NODE_173_length_4354_cov_2_465046_3 or NODE_562_length_2315_cov_3_036640_1 or (NODE_173_length_4354_cov_2_465046_2 and NODE_25_length_7926_cov_2_852083_3 and NODE_268_length_3558_cov_2_781385_1) or (NODE_173_length_4354_cov_2_465046_2 and NODE_25_length_7926_cov_2_852083_3 and NODE_268_length_3558_cov_2_781385_1 and NODE_268_length_3558_cov_2_781385_2 and NODE_562_length_2315_cov_3_036640_1) | -
Thiamine-phosphate diphosphorylase | 2-Methyl-4-amino-5-hydroxymethylpyrimidine diphosphate + 4-Methyl-5-(2-phosphoethyl)-thiazole + H+ => Diphosphate + Thiamin monophosphate | cytosol | 2.5.1.3 | - | -
Thiamine-phosphate kinase | ATP + Thiamin monophosphate => ADP + Thiamine diphosphate | cytosol | 2.7.4.16 | NODE_173_length_4354_cov_2_465046_2 or NODE_949_length_1508_cov_2_282320_1 | -
2-oxoglutarate decarboxylase | 2-Oxoglutarate + H+ + Thiamine diphosphate => CO2 + Succinate semialdehyde-thiamin diphosphate anion | cytosol | 4.1.1.71 | NODE_1151_length_1230_cov_2_413703_2 | -
2-succinyl-6-hydroxy-2,4-cyclohexadiene 1-carboxylate synthase | Isochorismate + Succinate semialdehyde-thiamin diphosphate anion => 2-Succinyl-6-hydroxy-2,4-cyclohexadiene-1-carboxylate + Pyruvate + Thiamine diphosphate | cytosol | - | NODE_1151_length_1230_cov_2_413703_2 | -
O-succinylbenzoate-CoA synthase | 2-Succinyl-6-hydroxy-2,4-cyclohexadiene-1-carboxylate => H2O + O-Succinylbenzoate | cytosol | 4.2.1.113 | NODE_304_length_3293_cov_2_693719_1 | -
O-succinylbenzoate-CoA ligase | ATP + Coenzyme A + O-Succinylbenzoate => AMP + Diphosphate + O-Succinylbenzoyl-CoA | cytosol | 6.2.1.26 | NODE_304_length_3293_cov_2_693719_2 | -
1,4-dihydroxy-2-napthoyl-CoA synthase | H+ + O-Succinylbenzoyl-CoA => 1,4-dihydroxy-2-napthoyl-CoA + H2O | cytosol | - | - | -
1,4-dihydroxy-2-napthoyl-CoA thioesterase | 1,4-dihydroxy-2-napthoyl-CoA + H2O => Coenzyme A + 1,4-Dihydroxy-2-naphthoate + H+ | cytosol | - | NODE_444_length_2693_cov_2_412844_4 | -
Thiamin pyrophosphatase | H2O + Thiamine diphosphate => H+ + Phosphate + Thiamin monophosphate | cytosol | 3.6.1.-, 3.6.1.15 | NODE_592_length_2224_cov_2_497438_2 | -
Biotin synthase (ala-L producing) | L-Cysteine + Dethiobiotin <=> L-Alanine + Biotin + 2 H+ | cytosol | - | - | -
Gamma-glutamylcysteine synthetase | ATP + L-Cysteine + L-Glutamate => ADP + Gamma-L-Glutamyl-L-cysteine + H+ + Phosphate | cytosol | 6.3.2.2 | NODE_1073_length_1325_cov_2_390224_1 or NODE_701_length_1997_cov_2_661458_3 | -
Glutathione synthetase | ATP + Gamma-L-Glutamyl-L-cysteine + Glycine => ADP + Reduced glutathione + H+ + Phosphate | cytosol | 6.3.2.3 | NODE_88_length_5605_cov_2_387844_4 | -
Formaldehyde glutathione ligase (spontaneous) | Formaldehyde + Reduced glutathione <=> Hydroxymethylglutathione | cytosol | 4.4.1.22 | none (spontaneous) | -
Formaldehyde dehydrogenase | Hydroxymethylglutathione + Nicotinamide adenine dinucleotide <=> S-Formylglutathione + H+ + Nicotinamide adenine dinucleotide - reduced | cytosol | 1.1.1.284 | NODE_16_length_9102_cov_4_764211_9 | -
S-Formylglutathione hydralase | S-Formylglutathione + H2O => Formate + Reduced glutathione + H+ | cytosol | 3.1.2.12 | NODE_16_length_9102_cov_4_764211_10 or NODE_406_length_2820_cov_3_426905_2 | -
Glutathione oxidoreductase | Oxidized glutathione + H+ + Nicotinamide adenine dinucleotide phosphate - reduced <=> 2 Reduced glutathione + Nicotinamide adenine dinucleotide phosphate | cytosol | 1.8.1.7 | NODE_283_length_3459_cov_2_603193_2 | -
Glutamyl-tRNA synthetase | ATP + L-Glutamate + TRNA (Glu) => AMP + L-Glutamyl-tRNA(Glu) + Diphosphate | cytosol | 6.1.1.17, 6.1.1.24 | NODE_619_length_2173_cov_2_607824_2 | -
Glutamyl-tRNA reductase | L-Glutamyl-tRNA(Glu) + H+ + Nicotinamide adenine dinucleotide phosphate - reduced => L-Glutamate 1-semialdehyde + Nicotinamide adenine dinucleotide phosphate + TRNA (Glu) | cytosol | 1.2.1.70 | - | -
Glutamate-1-semialdehyde aminotransferase | L-Glutamate 1-semialdehyde <=> 5-Amino-4-oxopentanoate | cytosol | 5.4.3.8 | NODE_416_length_2792_cov_2_091713_1 | -
Porphobilinogen synthase | 2 5-Amino-4-oxopentanoate => 2 H2O + H+ + Porphobilinogen | cytosol | 4.2.1.24 | NODE_480_length_2568_cov_3_578081_2 | -
Hydroxymethylbilane synthase | H2O + 4 Porphobilinogen => Hydroxymethylbilane + 4 Ammonium | cytosol | 2.5.1.61, 4.3.1.8 | NODE_839_length_1699_cov_1_927250_2 | -
Uroporphyrinogen-III synthase | Hydroxymethylbilane => H2O + Uroporphyrinogen III | cytosol | 4.2.1.75 | NODE_759_length_1854_cov_2_409679_3 | -
Uroporphyrinogen methyltransferase | 2 S-Adenosyl-L-methionine + Uroporphyrinogen III => 2 S-Adenosyl-L-homocysteine + Dihydrosirohydrochlorin + H+ | cytosol | 2.1.1.107 | NODE_23_length_7969_cov_2_330968_3 or NODE_759_length_1854_cov_2_409679_2 | -
Sirohydrochlorin dehydrogenase (NAD) | Dihydrosirohydrochlorin + Nicotinamide adenine dinucleotide => H+ + Nicotinamide adenine dinucleotide - reduced + Sirohydrochlorin | cytosol | 1.3.1.76 | NODE_23_length_7969_cov_2_330968_3 | -
Sirohydrochlorin ferrochelatase | Fe2+ + Sirohydrochlorin => 3 H+ + Siroheme | cytosol | 4.99.1.4 | NODE_23_length_7969_cov_2_330968_3 | -
Uroporphyrinogen decarboxylase (uroporphyrinogen III) | 4 H+ + Uroporphyrinogen III => 4 CO2 + Coproporphyrinogen III | cytosol | 4.1.1.37 | - | -
Coproporphyrinogen oxidase (O2 required) | Coproporphyrinogen III + 2 H+ + O2 => 2 CO2 + 2 H2O + Protoporphyrinogen IX | cytosol | 1.3.3.3 | NODE_822_length_1732_cov_2_061027_2 | -
Protoporphyrinogen oxidase (aerobic) | 1.5 O2 + Protoporphyrinogen IX => 3 H2O + Protoporphyrin | cytosol | 1.3.3.4 | NODE_4_length_13196_cov_2_787636_7 | -
Ferrochelatase | Fe2+ + Protoporphyrin => 2 H+ + Protoheme | cytosol | 4.99.1.1 | - | -
Oxygen Independent coproporphyrinogen-III oxidase | 2 S-Adenosyl-L-methionine + Coproporphyrinogen III => 2 CO2 + 2 5'-Deoxyadenosine + 2 L-Methionine + Protoporphyrinogen IX | cytosol | 1.3.98.3, 1.3.99.22 | NODE_1281_length_1044_cov_2_872802_1 or NODE_93_length_5527_cov_2_539633_1 | -
5'-deoxyadenosine nuclosidase | 5'-Deoxyadenosine + H2O => 5'-deoxyribose + Adenine | cytosol | - | NODE_366_length_2999_cov_2_977755_3 | -
O-Phospho-4-hydroxy-L-threonine:2-oxoglutarate aminotransferase | L-Glutamate + 2-Oxo-3-hydroxy-4-phosphobutanoate <=> 2-Oxoglutarate + O-Phospho-4-hydroxy-L-threonine | cytosol | 2.6.1.52 | NODE_140_length_4655_cov_2_725208_3 | -
4-Hydroxy-L-threonine synthase | H2O + O-Phospho-4-hydroxy-L-threonine => 4-Hydroxy-L-threonine + Phosphate | cytosol | 4.2.3.1 | NODE_36_length_7154_cov_2_324996_2 | -
4-Hydroxy-L-threonine kinase | 4-Hydroxy-L-threonine + ATP => ADP + H+ + O-Phospho-4-hydroxy-L-threonine | cytosol | 2.7.1 | NODE_36_length_7154_cov_2_324996_3 | -
S-adenosylmethione:2-demethylmenaquinone methyltransferase | 2-Demethylmenaquinone 8 + S-Adenosyl-L-methionine => S-Adenosyl-L-homocysteine + H+ + Menaquinone 8 | cytosol | - | NODE_437_length_2712_cov_2_280076_3 | -
L-aspartate oxidase | L-Aspartate + Menaquinone 8 => H+ + Iminoaspartate + Menaquinol 8 | cytosol | - | NODE_489_length_2549_cov_1_989887_1 | -
Quinolinate synthase | Dihydroxyacetone phosphate + Iminoaspartate => 2 H2O + Phosphate + Quinolinate | cytosol | 2.5.1.72 | NODE_1268_length_1061_cov_2_002033_1 | -
Nicotinate-nucleotide diphosphorylase (carboxylating) | 2 H+ + 5-Phospho-alpha-D-ribose 1-diphosphate + Quinolinate => CO2 + Nicotinate D-ribonucleotide + Diphosphate | cytosol | 2.4.2.19 | NODE_736_length_1914_cov_2_930866_3 | -
4-amino-2-methyl-5-phosphomethylpyrimidine synthetase | 5-amino-1-(5-phospho-D-ribosyl)imidazole + H2O + Nicotinamide adenine dinucleotide => 4-Amino-2-methyl-5-phosphomethylpyrimidine + 2 Formate + 3 H+ + Nicotinamide adenine dinucleotide - reduced | cytosol | - | NODE_429_length_2741_cov_2_391517_1 | -
Phosphomethylpyrimidine kinase | 4-Amino-2-methyl-5-phosphomethylpyrimidine + ATP => 2-Methyl-4-amino-5-hydroxymethylpyrimidine diphosphate + ADP | cytosol | 2.7.4.7 | NODE_557_length_2328_cov_2_625944_3 | -
2-Methyl-4-amino-5-hydroxymethylpyrimidine diphosphatase | 2-Methyl-4-amino-5-hydroxymethylpyrimidine diphosphate + H2O => 4-Amino-2-methyl-5-phosphomethylpyrimidine + H+ + Phosphate | cytosol | - | NODE_1077_length_1315_cov_3_358643_2 or NODE_592_length_2224_cov_2_497438_2 | -
Aspartate 1-decarboxylase | L-Aspartate + H+ => Beta-Alanine + CO2 | cytosol | 4.1.1.11, 4.1.1.15 | NODE_1_length_16687_cov_2_886033_13 | -
Pantothenate synthase | Beta-Alanine + ATP + (R)-Pantoate => AMP + H+ + (R)-Pantothenate + Diphosphate | cytosol | 6.3.2.1 | NODE_1_length_16687_cov_2_886033_11 | -
Pantothenate kinase | ATP + (R)-Pantothenate => D-4'-Phosphopantothenate + ADP + H+ | cytosol | 2.7.1.33 | NODE_280_length_3490_cov_2_668913_3 | -
L-aspartate oxidase | L-Aspartate + Ubiquinone-8 => H+ + Iminoaspartate + Ubiquinol-8 | cytosol | - | NODE_489_length_2549_cov_1_989887_1 | -
L-aspartate oxidase | L-Aspartate + Fumarate => H+ + Iminoaspartate + Succinate | cytosol | 1.5.99 | NODE_489_length_2549_cov_1_989887_1 | -
L-aspartate oxidase | L-Aspartate + O2 => Hydrogen peroxide + H+ + Iminoaspartate | cytosol | 1.4.3.16 | NODE_489_length_2549_cov_1_989887_1 | -
Biotin synthase | S-Adenosyl-L-methionine + Dethiobiotin + Sulfur => Biotin + 5'-Deoxyadenosine + H+ + L-Methionine | cytosol | 2.8.1.6 | NODE_1057_length_1341_cov_2_899525_2 | -
3,4-Dihydroxy-2-butanone-4-phosphate synthase | D-Ribulose 5-phosphate => 3,4-dihydroxy-2-butanone 4-phosphate + Formate | cytosol | 4.1.99.12 | NODE_339_length_3099_cov_3_524487_3 | -
Riboflavin synthase | 4-(1-D-Ribitylamino)-5-aminouracil + 3,4-dihydroxy-2-butanone 4-phosphate => 6,7-Dimethyl-8-(1-D-ribityl)lumazine + 2 H2O + Phosphate | cytosol | 2.5.1.78, 2.5.1.9 | NODE_481_length_2567_cov_2_459036_2 | -
Riboflavin synthase | 2 6,7-Dimethyl-8-(1-D-ribityl)lumazine => 4-(1-D-Ribitylamino)-5-aminouracil + Riboflavin C17H20N4O6 | cytosol | 2.5.1.9 | NODE_1208_length_1161_cov_1_938192_1 | -
Flavin reductase | H+ + Nicotinamide adenine dinucleotide phosphate - reduced + Riboflavin C17H20N4O6 => Nicotinamide adenine dinucleotide phosphate + Reduced riboflavin | cytosol | 1.5.1.30, 1.5.1.41 | NODE_290_length_3358_cov_2_657117_5 or (NODE_1172_length_1201_cov_1_658363_1 and NODE_785_length_1804_cov_1_929357_2) | -
Flavin reductase (NAD) | H+ + Nicotinamide adenine dinucleotide - reduced + Riboflavin C17H20N4O6 => Nicotinamide adenine dinucleotide + Reduced riboflavin | cytosol | 1.5.1.36, 1.5.1.41 | NODE_290_length_3358_cov_2_657117_5 | -
Riboflavin kinase | ATP + Riboflavin C17H20N4O6 => ADP + FMN C17H19N4O9P + H+ | cytosol | 2.7.1.26 | NODE_1329_length_907_cov_2_900000_1 | -
FMN adenylyltransferase | ATP + FMN C17H19N4O9P + H+ => Flavin adenine dinucleotide oxidized + Diphosphate | cytosol | 2.7.7.2 | NODE_1329_length_907_cov_2_900000_1 | -
FMN reductase | FMN C17H19N4O9P + H+ + Nicotinamide adenine dinucleotide - reduced => Reduced FMN + Nicotinamide adenine dinucleotide | cytosol | 1.5.1.-, 1.5.1.36, 1.5.1.39, 1.5.1.41, 1.5.1.42 | NODE_290_length_3358_cov_2_657117_5 | -
FMN reductase | FMN C17H19N4O9P + H+ + Nicotinamide adenine dinucleotide phosphate - reduced => Reduced FMN + Nicotinamide adenine dinucleotide phosphate | cytosol | 1.5.1.-, 1.5.1.38, 1.5.1.39 | NODE_290_length_3358_cov_2_657117_5 or (NODE_1172_length_1201_cov_1_658363_1 and NODE_785_length_1804_cov_1_929357_2) | -
2,3-dihydroxybenzoylserine hydrolase | 2,3-dihydroxybenzoylserine + H2O => 2,3-Dihydroxybenzoate + L-Serine | cytosol | - | - | -
2,3-dihydro-2,3-dihydroxybenzoate dehydrogenase | 2,3-Dihydro-2,3-dihydroxybenzoate + Nicotinamide adenine dinucleotide <=> 2,3-Dihydroxybenzoate + H+ + Nicotinamide adenine dinucleotide - reduced | cytosol | 1.3.1.28 | NODE_130_length_4833_cov_2_759251_3 | -
2,3-dihydroxybenzoate adenylate synthase | 2,3-Dihydroxybenzoate + ATP + H+ => (2,3-Dihydroxybenzoyl)adenylate + Diphosphate | cytosol | 2.7.7.58 | NODE_130_length_4833_cov_2_759251_1 | -
Enterochelin synthase | 3 (2,3-Dihydroxybenzoyl)adenylate + 3 L-seryl-AMP => 6 AMP + Enterochelin + 10 H+ | cytosol | - | - | -
(L-seryl)adenylate synthase | ATP + H+ + L-Serine <=> Diphosphate + L-seryl-AMP | cytosol | - | NODE_1144_length_1238_cov_105_390181_1 or NODE_389_length_2874_cov_2_636754_2 | -
1-Deoxy-D-xylulose kinase | ATP + 1-deoxy-D-xylulose => ADP + 1-deoxy-D-xylulose 5-phosphate + H+ | cytosol | 2.7.1 | NODE_843_length_1694_cov_3_117502_1 | -
Erythrose 4-phosphate dehydrogenase | D-Erythrose 4-phosphate + H2O + Nicotinamide adenine dinucleotide <=> 4-Phospho-D-erythronate + 2 H+ + Nicotinamide adenine dinucleotide - reduced | cytosol | 1.2.1.72 | NODE_639_length_2146_cov_2_463509_1 or NODE_888_length_1618_cov_3_341986_2 | -
Erythronate 4-phosphate (4per) dehydrogenase | 4-Phospho-D-erythronate + Nicotinamide adenine dinucleotide <=> H+ + Nicotinamide adenine dinucleotide - reduced + 2-Oxo-3-hydroxy-4-phosphobutanoate | cytosol | 1.1.1.290 | NODE_798_length_1771_cov_2_373672_2 | -
FAD reductase | Flavin adenine dinucleotide oxidized + H+ + Nicotinamide adenine dinucleotide - reduced => Flavin adenine dinucleotide reduced + Nicotinamide adenine dinucleotide | cytosol | 1.5.1.36, 1.5.1.37, 1.5.1.45 | NODE_290_length_3358_cov_2_657117_5 | -
FAD reductase | Flavin adenine dinucleotide oxidized + H+ + Nicotinamide adenine dinucleotide phosphate - reduced => Flavin adenine dinucleotide reduced + Nicotinamide adenine dinucleotide phosphate | cytosol | 1.5.1.30, 1.5.1.45 | NODE_1172_length_1201_cov_1_658363_1 and NODE_785_length_1804_cov_1_929357_2 | -
GDP diphosphokinase | ATP + GDP => AMP + H+ + Guanosine 3',5'-bis(diphosphate) | cytosol | 2.7.6.5 | NODE_401_length_2845_cov_2_958815_3 or NODE_79_length_5915_cov_2_447071_4 | -
Guanosine-3',5'-bis(diphosphate) 3'-diphosphatase | H2O + Guanosine 3',5'-bis(diphosphate) => GDP + Diphosphate | cytosol | 3.1.7.2 | NODE_401_length_2845_cov_2_958815_3 | -
Glutathione hydralase (periplasmic) | Reduced glutathione + H2O => Cys Gly + L-Glutamate | periplasm | 3.4.19.13 | NODE_1218_length_1146_cov_1_623948_1 | -
GTP cyclohydrolase I | GTP + H2O => 2-Amino-4-hydroxy-6-(erythro-1,2,3-trihydroxypropyl)dihydropteridine triphosphate + Formate + H+ | cytosol | 3.5.4.16 | NODE_406_length_2820_cov_3_426905_3 | -
Dihydroneopterin triphosphate pyrophosphatase | 2-Amino-4-hydroxy-6-(erythro-1,2,3-trihydroxypropyl)dihydropteridine triphosphate + H2O => Dihydroneopterin monophosphate + H+ + Diphosphate | cytosol | 3.6.1.67 | NODE_1159_length_1217_cov_1_982456_2 or NODE_257_length_3579_cov_2_416048_3 or NODE_384_length_2910_cov_2_525944_3 | -
Dihydroneopterin monophosphate dephosphorylase | Dihydroneopterin monophosphate + H2O => Dihydroneopterin + Phosphate | cytosol | 3.6.1.- | NODE_384_length_2910_cov_2_525944_3 | -
Dihydroneopterin aldolase reversible | Dihydroneopterin <=> 6-hydroxymethyl dihydropterin + Glycolaldehyde | cytosol | 4.1.2.25 | NODE_82_length_5763_cov_2_842244_6 | -
6-hydroxymethyl-dihydropterin pyrophosphokinase | 6-hydroxymethyl dihydropterin + ATP => 6-hydroxymethyl-dihydropterin pyrophosphate + AMP + H+ | cytosol | 2.7.6.3 | NODE_1_length_16687_cov_2_886033_2 | -
GTP cyclohydrolase II (25drapp) | GTP + 3 H2O => 2,5-Diamino-6-(ribosylamino)-4-(3H)-pyrimidinone 5'-phosphate + Formate + 2 H+ + Diphosphate | cytosol | 3.5.4.25 | - | -
Diaminohydroxyphosphoribosylaminopryrimidine deaminase (25drapp) | 2,5-Diamino-6-(ribosylamino)-4-(3H)-pyrimidinone 5'-phosphate + H2O + H+ => 5-Amino-6-(5'-phosphoribosylamino)uracil + Ammonium | cytosol | 3.5.4.26 | NODE_1208_length_1161_cov_1_938192_2 or NODE_342_length_3093_cov_2_488064_5 | -
5-amino-6-(5-phosphoribosylamino)uracil reductase | 5-Amino-6-(5'-phosphoribosylamino)uracil + H+ + Nicotinamide adenine dinucleotide phosphate - reduced => 5-Amino-6-(5'-phosphoribitylamino)uracil + Nicotinamide adenine dinucleotide phosphate | cytosol | 1.1.1.193 | NODE_1208_length_1161_cov_1_938192_2 or NODE_342_length_3093_cov_2_488064_5 | -
Pyrimidine phosphatase | 5-Amino-6-(5'-phosphoribitylamino)uracil + H2O => 4-(1-D-Ribitylamino)-5-aminouracil + Phosphate | cytosol | 3.1.3.-, 3.1.3.104 | NODE_127_length_4959_cov_3_215281_4 | -
GTP diphosphokinase | ATP + GTP => AMP + Guanosine 3'-diphosphate 5'-triphosphate + H+ | cytosol | 2.7.6.5 | NODE_79_length_5915_cov_2_447071_4 | -
Guanosine 3'-diphosphate 5'-triphosphate 3'-diphosphatase | Guanosine 3'-diphosphate 5'-triphosphate + H2O => GTP + Diphosphate | cytosol | 3.1.7.2 | NODE_401_length_2845_cov_2_958815_3 | -
Guanosine-5'-triphosphate,3'-diphosphate diphosphatase | Guanosine 3'-diphosphate 5'-triphosphate + H2O => H+ + Phosphate + Guanosine 3',5'-bis(diphosphate) | cytosol | 3.6.1.11, 3.6.1.40 | NODE_103_length_5375_cov_2_687995_4 | -
Hydroxymethylpyrimidine kinase (ATP) | 4-Amino-5-hydroxymethyl-2-methylpyrimidine + ATP => 4-Amino-2-methyl-5-phosphomethylpyrimidine + ADP + H+ | cytosol | 2.7.1.49 | NODE_260_length_3568_cov_2_973074_3 or NODE_557_length_2328_cov_2_625944_3 | -
Isochorismate synthase | Chorismate <=> Isochorismate | cytosol | 5.4.4.2 | NODE_1151_length_1230_cov_2_413703_1 | -
Isochorismatase | H2O + Isochorismate => 2,3-Dihydro-2,3-dihydroxybenzoate + Pyruvate | cytosol | 3.3.2.1 | NODE_130_length_4833_cov_2_759251_2 | -
Lipoate-ATP adenylate transferase | ATP + Lipoate + H+ => Lipoyl-AMP + Diphosphate | cytosol | 2.7.7.63, 6.3.1.20 | NODE_867_length_1649_cov_2_547710_3 | -
Lipoyl-adenylate protein ligase | Lipoyl-AMP => AMP + Lipoate (protein bound) | cytosol | - | NODE_867_length_1649_cov_2_547710_3 | -
3-methyl-2-oxobutanoate hydroxymethyltransferase | 3-Methyl-2-oxobutanoate + H2O + 5,10-Methylenetetrahydrofolate => 2-Dehydropantoate + 5,6,7,8-Tetrahydrofolate | cytosol | 2.1.2.11 | NODE_1_length_16687_cov_2_886033_10 | -
2-dehydropantoate 2-reductase | 2-Dehydropantoate + H+ + Nicotinamide adenine dinucleotide phosphate - reduced => Nicotinamide adenine dinucleotide phosphate + (R)-Pantoate | cytosol | 1.1.1.169 | NODE_173_length_4354_cov_2_465046_4 or NODE_193_length_4089_cov_2_038883_3 | -
NAD diphosphatase | H2O + Nicotinamide adenine dinucleotide => AMP + 2 H+ + NMN | cytosol | 3.6.1.22, 3.6.1.9 | NODE_429_length_2741_cov_2_391517_3 or NODE_669_length_2071_cov_2_061184_1 | -
Nicotinamide-nucleotide adenylyltransferase | ATP + H+ + NMN => Nicotinamide adenine dinucleotide + Diphosphate | cytosol | 2.7.7.1, 2.7.7.18 | NODE_279_length_3496_cov_2_960807_2 or NODE_643_length_2130_cov_2_621042_2 | -
NAD kinase | ATP + Nicotinamide adenine dinucleotide => ADP + H+ + Nicotinamide adenine dinucleotide phosphate | cytosol | 2.7.1.23 | NODE_165_length_4442_cov_2_680871_1 or NODE_185_length_4187_cov_2_909732_1 | -
NAD nucleosidase | H2O + Nicotinamide adenine dinucleotide => ADPribose + H+ + Nicotinamide | cytosol | 3.2.2.5, 3.2.2.6, 3.5.1.- | - | -
Nicotinamidase | H2O + Nicotinamide => Nicotinate + Ammonium | cytosol | 3.5.1.19 | NODE_169_length_4408_cov_2_806511_2 | -
Nicotinic acid mononucleotide pyrophosphorylase | ATP + H2O + Nicotinate + 5-Phospho-alpha-D-ribose 1-diphosphate => ADP + Nicotinate D-ribonucleotide + Phosphate + Diphosphate | cytosol | 6.3.4.21 | NODE_152_length_4544_cov_2_539288_2 | -
NAD synthase (nh3) | ATP + Deamino-NAD+ + Ammonium => AMP + H+ + Nicotinamide adenine dinucleotide + Diphosphate | cytosol | 6.3.1.5, 6.3.5.1 | - | -
Phosphopantothenoylcysteine decarboxylase | N-((R)-4-Phosphopantothenoyl)-L-cysteine + H+ => CO2 + Pantetheine 4'-phosphate | cytosol | 4.1.1.36 | - | -
Pantetheine-phosphate adenylyltransferase | ATP + H+ + Pantetheine 4'-phosphate => Dephospho-CoA + Diphosphate | cytosol | 2.7.7.3 | - | -
Dephospho-CoA kinase | ATP + Dephospho-CoA => ADP + Coenzyme A + H+ | cytosol | 2.7.1.24 | NODE_620_length_2172_cov_2_773270_1 | -
Pyridoxamine kinase | ATP + Pyridoxamine => ADP + H+ + Pyridoxamine 5'-phosphate | cytosol | 2.7.1.35 | NODE_260_length_3568_cov_2_973074_3 | -
Ribosylnicotinamide kinase | ATP + N Ribosylnicotinamide => ADP + H+ + NMN | cytosol | 2.7.1.22 | NODE_279_length_3496_cov_2_960807_2 | -
Thiamine kinase | ATP + Thiamin => ADP + H+ + Thiamin monophosphate | cytosol | 2.7.1.89 | NODE_133_length_4758_cov_2_733390_5 | -
Tyrosine lyase | S-Adenosyl-L-methionine + Nicotinamide adenine dinucleotide phosphate - reduced + L-Tyrosine => P-Cresol + 5'-Deoxyadenosine + Dehydroglycine + H+ + L-Methionine + Nicotinamide adenine dinucleotide phosphate | cytosol | 4.1.99.19 | NODE_268_length_3558_cov_2_781385_1 | -
Fe(III) reduction | Flavin adenine dinucleotide reduced + 2 Iron (Fe3+) => Flavin adenine dinucleotide oxidized + 2 Fe2+ + 2 H+ | cytosol | - | NODE_290_length_3358_cov_2_657117_5 | -
Iron-sulfur cluster repair | [3Fe-4S] damaged iron-sulfur cluster + Fe2+ => [4Fe-4S] iron-sulfur cluster | cytosol | - | NODE_176_length_4279_cov_2_617563_2 | -
Iron-sulfur cluster damage (nitrous oxide, spontaneous) | 2 [4Fe-4S] iron-sulfur cluster + 2 H+ + 2 Nitric oxide => 2 [3Fe-4S] damaged iron-sulfur cluster + 2 Iron (Fe3+) + H2O + Nitrous oxide | cytosol | - | none (spontaneous) | -